One subsystem of TBepimetabat3207Balanced (celawson87/reverseEcology), a genome-scale metabolic model of an organism or community that the file does not name: 7 reactions and 4 genes.

1. Butyro-betaine ABC transport
   ATP [cytoplasm] + H2O [cytoplasm] + Butyro-betaine [extracellular] -> ADP [cytoplasm] + H+ [cytoplasm] + Phosphate [cytoplasm] + Butyro-betaine [cytoplasm]
   Genes: unknown genes and kb|g.236056.CDS.87

2. Betaine-ABC transport, EC 3.A.1.12.-
   ATP [cytoplasm] + H2O [cytoplasm] + BET [extracellular] -> ADP [cytoplasm] + H+ [cytoplasm] + Phosphate [cytoplasm] + BET [cytoplasm]
   Genes: kb|g.236056.CDS.88 or unknown genes and kb|g.236056.CDS.87)

3. Crotono-betaine ABC transport
   ATP [cytoplasm] + H2O [cytoplasm] + crotonobetaine [extracellular] -> ADP [cytoplasm] + H+ [cytoplasm] + Phosphate [cytoplasm] + crotonobetaine [cytoplasm]
   Genes: unknown genes and kb|g.236056.CDS.87

4. arsenobetaine transport in via ABC system
   ATP [cytoplasm] + H2O [cytoplasm] + ARSENOBETAINE [extracellular] -> ADP [cytoplasm] + H+ [cytoplasm] + Phosphate [cytoplasm] + ARSENOBETAINE [cytoplasm]
   Genes: unknown genes and kb|g.236056.CDS.87

5. choline dehydrogenase, EC 1.1.1.1
   NAD + Choline <-> H+ + NADH + Betaine aldehyde  (cytoplasm)
   Genes: kb|g.236056.CDS.85

6. p-cumic alcohol:NAD+ oxidoreductase, EC 1.2.1.8
   H2O + NAD + Betaine aldehyde -> 2 H+ + NADH + BET  (cytoplasm)
   Genes: kb|g.236056.CDS.89

7. p-Cumic alcohol:NADP+ oxidoreductase, EC 1.2.1.8
   H2O + NADP + Betaine aldehyde -> 2 H+ + NADPH + BET  (cytoplasm)
   Genes: kb|g.236056.CDS.89

Genes: kb|g.236056.CDS.87, kb|g.236056.CDS.89, kb|g.236056.CDS.88, kb|g.236056.CDS.85

Subsystem: Choline and Betaine Uptake and Betaine Biosynthesis